One subsystem of ecMouseGEM (ecModels, model), a genome-scale metabolic model of an organism that the file does not name: 1507 reactions and 71 genes (part 5 of 9).

- 6.825e-06 prot_Q07417 [cytosol] + pmet_MA-R00788 [mitochondria] -> 5 acetyl-CoA [mitochondria] + 3 FADH2 [mitochondria] + 5 H+ [mitochondria] + 5 NADH [mitochondria] + octanoyl-CoA [mitochondria]. Beta Oxidation of Fatty Acid (No2), encoded by Acads.
- 5 CoA + gamma-linolenoyl-CoA + 5 H2O + 5 NAD+ + 2 O2 -> pmet_MA-R00800 in the peroxisome. Beta Oxidation of Long Chain Fatty Acid (arm), encoded by (Acaa1a and Acox1 and Ehhadh) or (Acaa1b and Acox1 and Ehhadh) or (Acaa1a and Acox1 and Hsd17b4) or (Acaa1b and Acox1 and Hsd17b4).
- 7.6439e-07 prot_Q9R0H0 [cytosol] + 7.6439e-07 prot_Q9DBM2 [cytosol] + 7.6439e-07 prot_Q921H8 [cytosol] + pmet_MA-R00800 [peroxisome] -> 5 acetyl-CoA [peroxisome] + 5 H+ [peroxisome] + 2 H2O2 [peroxisome] + 5 NADH [peroxisome] + octanoyl-CoA [peroxisome]. Beta Oxidation of Long Chain Fatty Acid (No1), encoded by Acaa1a and Acox1 and Ehhadh.
- 7.6439e-07 prot_Q9R0H0 [cytosol] + 7.6439e-07 prot_Q9DBM2 [cytosol] + 7.6439e-07 prot_Q8VCH0 [cytosol] + pmet_MA-R00800 [peroxisome] -> 5 acetyl-CoA [peroxisome] + 5 H+ [peroxisome] + 2 H2O2 [peroxisome] + 5 NADH [peroxisome] + octanoyl-CoA [peroxisome]. Beta Oxidation of Long Chain Fatty Acid (No2), encoded by Acaa1b and Acox1 and Ehhadh.
- 1.4172e-06 prot_Q9R0H0 [cytosol] + 1.4172e-06 prot_P51660 [cytosol] + 1.4172e-06 prot_Q921H8 [cytosol] + pmet_MA-R00800 [peroxisome] -> 5 acetyl-CoA [peroxisome] + 5 H+ [peroxisome] + 2 H2O2 [peroxisome] + 5 NADH [peroxisome] + octanoyl-CoA [peroxisome]. Beta Oxidation of Long Chain Fatty Acid (No3), encoded by Acaa1a and Acox1 and Hsd17b4.
- 1.4172e-06 prot_Q9R0H0 [cytosol] + 1.4172e-06 prot_P51660 [cytosol] + 1.4172e-06 prot_Q8VCH0 [cytosol] + pmet_MA-R00800 [peroxisome] -> 5 acetyl-CoA [peroxisome] + 5 H+ [peroxisome] + 2 H2O2 [peroxisome] + 5 NADH [peroxisome] + octanoyl-CoA [peroxisome]. Beta Oxidation of Long Chain Fatty Acid (No4), encoded by Acaa1b and Acox1 and Hsd17b4.
- CoA + eicosanoyl-CoA + FAD + H2O + NAD+ -> pmet_MA-R00869 in the mitochondria. Beta Oxidation of Long Chain Fatty Acid (arm), encoded by Acadm or Acads.
- 7.7809e-06 prot_P45952 [cytosol] + pmet_MA-R00869 [mitochondria] -> acetyl-CoA [mitochondria] + FADH2 [mitochondria] + H+ [mitochondria] + NADH [mitochondria] + stearoyl-CoA [mitochondria]. Beta Oxidation of Long Chain Fatty Acid (No1), encoded by Acadm.
- CoA + FAD + H2O + NAD+ + stearoyl-CoA -> pmet_MA-R00776 in the mitochondria. Beta Oxidation of Long Chain Fatty Acid (arm), encoded by Acadm or Acads.
- 7.7809e-06 prot_P45952 [cytosol] + pmet_MA-R00776 [mitochondria] -> acetyl-CoA [mitochondria] + FADH2 [mitochondria] + H+ [mitochondria] + NADH [mitochondria] + palmitoyl-CoA [mitochondria]. Beta Oxidation of Long Chain Fatty Acid (No1), encoded by Acadm.
- 6.825e-06 prot_Q07417 [cytosol] + pmet_MA-R00776 [mitochondria] -> acetyl-CoA [mitochondria] + FADH2 [mitochondria] + H+ [mitochondria] + NADH [mitochondria] + palmitoyl-CoA [mitochondria]. Beta Oxidation of Long Chain Fatty Acid (No2), encoded by Acads.
- FAD [mitochondria] + H2O [mitochondria] + stearoyl-CoA [mitochondria] + 4.9017e-08 prot_P50544 [cytosol] + 4.9017e-08 prot_Q8BMS1 [cytosol] -> FADH2 [mitochondria] + (S)-3-Hydroxyoctadecanoyl Coenzyme A [mitochondria]. Fatty Acid Beta Oxidation (C18->C18Oh), Mitochondrial (No1), encoded by Acadvl and Hadha.
- 6.825e-06 prot_Q07417 [cytosol] + pmet_MA-R00869 [mitochondria] -> acetyl-CoA [mitochondria] + FADH2 [mitochondria] + H+ [mitochondria] + NADH [mitochondria] + stearoyl-CoA [mitochondria]. Beta Oxidation of Long Chain Fatty Acid (No2), encoded by Acads.
- CoA + dihomo-gamma-linolenoyl-CoA + FAD + H2O + NAD+ -> pmet_MA-R00874 in the mitochondria. Beta Oxidation of Fatty Acid (arm), encoded by Acadm or Acads.
- 7.7809e-06 prot_P45952 [cytosol] + pmet_MA-R00874 [mitochondria] -> acetyl-CoA [mitochondria] + FADH2 [mitochondria] + gamma-linolenoyl-CoA [mitochondria] + H+ [mitochondria] + NADH [mitochondria]. Beta Oxidation of Fatty Acid (No1), encoded by Acadm.
- 5 CoA + gamma-linolenoyl-CoA + 5 H2O + 5 NAD+ + 2 O2 -> pmet_MA-R00799 in the mitochondria. Beta Oxidation of Fatty Acid (arm), encoded by Acadm or Acads.
- 7.7809e-06 prot_P45952 [cytosol] + pmet_MA-R00799 [mitochondria] -> 5 acetyl-CoA [mitochondria] + 5 H+ [mitochondria] + 2 H2O2 [mitochondria] + 5 NADH [mitochondria] + octanoyl-CoA [mitochondria]. Beta Oxidation of Fatty Acid (No1), encoded by Acadm.
- 6.825e-06 prot_Q07417 [cytosol] + pmet_MA-R00799 [mitochondria] -> 5 acetyl-CoA [mitochondria] + 5 H+ [mitochondria] + 2 H2O2 [mitochondria] + 5 NADH [mitochondria] + octanoyl-CoA [mitochondria]. Beta Oxidation of Fatty Acid (No2), encoded by Acads.
- CoA [mitochondria] + FAD [mitochondria] + gamma-linolenoyl-CoA [mitochondria] + H2O [mitochondria] + NAD+ [mitochondria] + 4.9017e-08 prot_P50544 [cytosol] + 4.9017e-08 prot_Q8BMS1 [cytosol] + 4.9017e-08 prot_Q99JY0 [cytosol] -> acetyl-CoA [mitochondria] + FADH2 [mitochondria] + H+ [mitochondria] + NADH [mitochondria] + 4,7,10-Hexadecatrienoyl Coenzyme A [mitochondria]. Fatty Acid Beta Oxidation (C18:3->C16:3), Mitochondrial (No1), encoded by Acadvl and Hadha and Hadhb.
- FAD [mitochondria] + 4,7,10-Hexadecatrienoyl Coenzyme A [mitochondria] + 6.825e-06 prot_P50544 [cytosol] -> FADH2 [mitochondria] + 2,4,7,10-Hexadecatetraenoyl Coenzyme A [mitochondria]. Fatty Acid Beta Oxidation (C16:3->C16:4), Mitochondrial (No1), encoded by Acadvl.
- H+ [mitochondria] + NADPH [mitochondria] + 2,4,7,10-Hexadecatetraenoyl Coenzyme A [mitochondria] + 0.0017361 prot_Q9CQ62 [cytosol] -> NADP+ [mitochondria] + 3,7,10-Hexadecatrienoyl Coenzyme A [mitochondria]. Fatty Acid Beta Oxidation (C16:4->C16:3), Mitochondrial (No1), encoded by Decr1.
- 3,7,10-Hexadecatrienoyl Coenzyme A [mitochondria] + 5.144e-07 prot_P42125 [cytosol] -> 2,7,10-Hexadecatrienoyl Coenzyme A [mitochondria]. Isomerization (C16:3), Mitochondrial (No1), encoded by Eci1.
- CoA [mitochondria] + H2O [mitochondria] + NAD+ [mitochondria] + 2,7,10-Hexadecatrienoyl Coenzyme A [mitochondria] + 1.8769e-05 prot_Q8BMS1 [cytosol] + 1.8769e-05 prot_Q99JY0 [cytosol] -> acetyl-CoA [mitochondria] + H+ [mitochondria] + NADH [mitochondria] + 5,8-Tetradecadienoyl Coenzyme A [mitochondria]. Fatty Acid Beta Oxidation (C16:3->C14:2), Mitochondrial (No1), encoded by Hadha and Hadhb.
- CoA [mitochondria] + FAD [mitochondria] + H2O [mitochondria] + NAD+ [mitochondria] + 5,8-Tetradecadienoyl Coenzyme A [mitochondria] + 4.9017e-08 prot_P50544 [cytosol] + 4.9017e-08 prot_Q8BMS1 [cytosol] + 4.9017e-08 prot_Q99JY0 [cytosol] -> acetyl-CoA [mitochondria] + FADH2 [mitochondria] + H+ [mitochondria] + NADH [mitochondria] + 3,6-Dodecadienoyl Coenzyme A [mitochondria]. Fatty Acid Beta Oxidation (C14:2->C12:2), Mitochondrial (No1), encoded by Acadvl and Hadha and Hadhb.
- 3,6-Dodecadienoyl Coenzyme A [mitochondria] + 5.144e-07 prot_P42125 [cytosol] -> 2,6-Dodecadienoyl Coenzyme A [mitochondria]. Isomerization (C12:2), Mitochondrial (No1), encoded by Eci1.
- CoA [mitochondria] + H2O [mitochondria] + NAD+ [mitochondria] + 2,6-Dodecadienoyl Coenzyme A [mitochondria] + 1.5288e-07 prot_Q8BH95 [cytosol] + 1.5288e-07 prot_Q61425 [cytosol] + 1.5288e-07 prot_Q8BWT1 [cytosol] -> 4-cis-decenoyl-CoA [mitochondria] + acetyl-CoA [mitochondria] + H+ [mitochondria] + NADH [mitochondria]. Fatty Acid Beta Oxidation (C12:2->C10:1), Mitochondrial (No1), encoded by Acaa2 and Echs1 and Hadh.
- 4-cis-decenoyl-CoA [mitochondria] + O2 [mitochondria] + 8.0051e-05 prot_Q9R0H0 [cytosol] -> 2-trans-4-cis-decadienoyl-CoA [mitochondria] + H2O2 [mitochondria]. Acyl Coenzyme A Oxidase (No1), encoded by Acox1.
- 2-trans-4-cis-decadienoyl-CoA [mitochondria] + H+ [mitochondria] + NADPH [mitochondria] + 0.0017361 prot_Q9CQ62 [cytosol] -> NADP+ [mitochondria] + trans-3-decenoyl-CoA [mitochondria]. Reduction (C10:2->C10:1), Mitochondrial (No1), encoded by Decr1.
- 6.825e-06 prot_Q07417 [cytosol] + pmet_MA-R00874 [mitochondria] -> acetyl-CoA [mitochondria] + FADH2 [mitochondria] + gamma-linolenoyl-CoA [mitochondria] + H+ [mitochondria] + NADH [mitochondria]. Beta Oxidation of Fatty Acid (No2), encoded by Acads.
- (8Z,11Z,14Z,17Z)-eicosatetraenoyl-CoA + CoA + FAD + H2O + NAD+ -> pmet_MA-R00922 in the mitochondria. Beta Oxidation Fatty Acid (arm), encoded by Acadm or Acads.
- 7.7809e-06 prot_P45952 [cytosol] + pmet_MA-R00922 [mitochondria] -> (6Z,9Z,12Z,15Z)-octadecatetraenoyl-CoA [mitochondria] + acetyl-CoA [mitochondria] + FADH2 [mitochondria] + H+ [mitochondria] + NADH [mitochondria]. Beta Oxidation Fatty Acid (No1), encoded by Acadm.
- (6Z,9Z,12Z,15Z)-octadecatetraenoyl-CoA + 5 CoA + FAD + 5 H2O + 5 NAD+ -> pmet_MA-R00818 in the mitochondria. Beta Oxidation of Fatty Acid (arm), encoded by Acadm or Acads.
- 7.7809e-06 prot_P45952 [cytosol] + pmet_MA-R00818 [mitochondria] -> 5 acetyl-CoA [mitochondria] + FADH2 [mitochondria] + 5 H+ [mitochondria] + 5 NADH [mitochondria] + octanoyl-CoA [mitochondria]. Beta Oxidation of Fatty Acid (No1), encoded by Acadm.
- 6.825e-06 prot_Q07417 [cytosol] + pmet_MA-R00818 [mitochondria] -> 5 acetyl-CoA [mitochondria] + FADH2 [mitochondria] + 5 H+ [mitochondria] + 5 NADH [mitochondria] + octanoyl-CoA [mitochondria]. Beta Oxidation of Fatty Acid (No2), encoded by Acads.
- (6Z,9Z,12Z,15Z)-octadecatetraenoyl-CoA [mitochondria] + CoA [mitochondria] + FAD [mitochondria] + H2O [mitochondria] + NAD+ [mitochondria] + 4.9017e-08 prot_P50544 [cytosol] + 4.9017e-08 prot_Q8BMS1 [cytosol] + 4.9017e-08 prot_Q99JY0 [cytosol] -> acetyl-CoA [mitochondria] + FADH2 [mitochondria] + H+ [mitochondria] + NADH [mitochondria] + 4,7,10,13-Hexadecatetraenoyl Coenzyme A [mitochondria]. Fatty Acid Beta Oxidation (C18:4->C16:4), Mitochondrial (No1), encoded by Acadvl and Hadha and Hadhb.
- FAD [mitochondria] + 4,7,10,13-Hexadecatetraenoyl Coenzyme A [mitochondria] + 6.825e-06 prot_P50544 [cytosol] -> FADH2 [mitochondria] + 2,4,7,10,13-Hexadecapentaenoyl Coenzyme A [mitochondria]. Fatty Acid Beta Oxidation (C16:4->C16:5), Mitochondrial (No1), encoded by Acadvl.
- H+ [mitochondria] + NADPH [mitochondria] + 2,4,7,10,13-Hexadecapentaenoyl Coenzyme A [mitochondria] + 0.0017361 prot_Q9CQ62 [cytosol] -> NADP+ [mitochondria] + 3,7,10,13-Hexadecatetraenoyl Coenzyme A [mitochondria]. Fatty Acid Beta Oxidation (C16:5->C16:4), Mitochondrial (No1), encoded by Decr1.
- 3,7,10,13-Hexadecatetraenoyl Coenzyme A [mitochondria] + 5.144e-07 prot_P42125 [cytosol] -> 2,7,10,13-Hexadecatetraenoyl Coenzyme A [mitochondria]. Isomerization (C16:4), Mitochondrial (No1), encoded by Eci1.
- CoA [mitochondria] + H2O [mitochondria] + NAD+ [mitochondria] + 2,7,10,13-Hexadecatetraenoyl Coenzyme A [mitochondria] + 1.8769e-05 prot_Q8BMS1 [cytosol] + 1.8769e-05 prot_Q99JY0 [cytosol] -> acetyl-CoA [mitochondria] + H+ [mitochondria] + NADH [mitochondria] + 5,8,11-Tetradecatrienoyl Coenzyme A [mitochondria]. Fatty Acid Beta Oxidation (C16:4->C14:3), Mitochondrial (No1), encoded by Hadha and Hadhb.
- 6.825e-06 prot_Q07417 [cytosol] + pmet_MA-R00922 [mitochondria] -> (6Z,9Z,12Z,15Z)-octadecatetraenoyl-CoA [mitochondria] + acetyl-CoA [mitochondria] + FADH2 [mitochondria] + H+ [mitochondria] + NADH [mitochondria]. Beta Oxidation Fatty Acid (No2), encoded by Acads.
- (7Z,10Z,13Z,16Z)-docosatetraenoyl-CoA + CoA + FAD + H2O + NAD+ -> pmet_MA-R00930 in the mitochondria. Beta Oxidation of Long Chain Fatty Acid (arm), encoded by Acadm or Acads.
- 7.7809e-06 prot_P45952 [cytosol] + pmet_MA-R00930 [mitochondria] -> acetyl-CoA [mitochondria] + arachidonyl-CoA [mitochondria] + FADH2 [mitochondria] + H+ [mitochondria] + NADH [mitochondria]. Beta Oxidation of Long Chain Fatty Acid (No1), encoded by Acadm.
- arachidonyl-CoA + 9 CoA + 5 FAD + 9 H2O + 9 NAD+ -> pmet_MA-R00916 in the mitochondria. Beta Oxidation of Long Chain Fatty Acid (arm), encoded by Acadm or Acads.
- 7.7809e-06 prot_P45952 [cytosol] + pmet_MA-R00916 [mitochondria] -> 10 acetyl-CoA [mitochondria] + 5 FADH2 [mitochondria] + 9 H+ [mitochondria] + 9 NADH [mitochondria]. Beta Oxidation of Long Chain Fatty Acid (No1), encoded by Acadm.
- 6.825e-06 prot_Q07417 [cytosol] + pmet_MA-R00916 [mitochondria] -> 10 acetyl-CoA [mitochondria] + 5 FADH2 [mitochondria] + 9 H+ [mitochondria] + 9 NADH [mitochondria]. Beta Oxidation of Long Chain Fatty Acid (No2), encoded by Acads.
- arachidonyl-CoA [mitochondria] + O2 [mitochondria] + 8.0051e-05 prot_Q9R0H0 [cytosol] -> 2-trans-cis,cis,cis,cis-4,8,11,14-eicosapentaenoyl-CoA [mitochondria] + H2O2 [mitochondria]. Acyl Coenzyme A Oxidase (No1), encoded by Acox1.
- 6.825e-06 prot_Q07417 [cytosol] + pmet_MA-R00930 [mitochondria] -> acetyl-CoA [mitochondria] + arachidonyl-CoA [mitochondria] + FADH2 [mitochondria] + H+ [mitochondria] + NADH [mitochondria]. Beta Oxidation of Long Chain Fatty Acid (No2), encoded by Acads.
- (4Z,7Z,10Z,13Z,16Z)-docosapentaenoyl-CoA + CoA + H2O + NAD+ + O2 -> pmet_MA-R00965 in the mitochondria. Beta Oxidation of Long Chain Fatty Acid (arm), encoded by Acadm or Acads.
- 7.7809e-06 prot_P45952 [cytosol] + pmet_MA-R00965 [mitochondria] -> (5Z,8Z,11Z,14Z,17Z)-eicosapentaenoyl-CoA [mitochondria] + acetyl-CoA [mitochondria] + H+ [mitochondria] + H2O2 [mitochondria] + NADH [mitochondria]. Beta Oxidation of Long Chain Fatty Acid (No1), encoded by Acadm.
- (5Z,8Z,11Z,14Z,17Z)-eicosapentaenoyl-CoA + CoA + H2O + NAD+ -> pmet_MA-R00923 in the mitochondria. Beta Oxidation of Fatty Acid (arm), encoded by Acadm or Acads.
- 7.7809e-06 prot_P45952 [cytosol] + pmet_MA-R00923 [mitochondria] -> (6Z,9Z,12Z,15Z)-octadecatetraenoyl-CoA [mitochondria] + acetyl-CoA [mitochondria] + H+ [mitochondria] + NADH [mitochondria]. Beta Oxidation of Fatty Acid (No1), encoded by Acadm.
- 6.825e-06 prot_Q07417 [cytosol] + pmet_MA-R00923 [mitochondria] -> (6Z,9Z,12Z,15Z)-octadecatetraenoyl-CoA [mitochondria] + acetyl-CoA [mitochondria] + H+ [mitochondria] + NADH [mitochondria]. Beta Oxidation of Fatty Acid (No2), encoded by Acads.
- 6.825e-06 prot_Q07417 [cytosol] + pmet_MA-R00965 [mitochondria] -> (5Z,8Z,11Z,14Z,17Z)-eicosapentaenoyl-CoA [mitochondria] + acetyl-CoA [mitochondria] + H+ [mitochondria] + H2O2 [mitochondria] + NADH [mitochondria]. Beta Oxidation of Long Chain Fatty Acid (No2), encoded by Acads.
- (4Z,7Z,10Z,13Z,16Z,19Z)-docosahexaenoyl-CoA + CoA + H2O + NAD+ -> pmet_MA-R00970 in the mitochondria. Beta Oxidation of Long Chain Fatty Acid (arm), encoded by Acadm or Acads.
- 7.7809e-06 prot_P45952 [cytosol] + pmet_MA-R00970 [mitochondria] -> (5Z,8Z,11Z,14Z,17Z)-eicosapentaenoyl-CoA [mitochondria] + acetyl-CoA [mitochondria] + H+ [mitochondria] + NADH [mitochondria]. Beta Oxidation of Long Chain Fatty Acid (No1), encoded by Acadm.
- 6.825e-06 prot_Q07417 [cytosol] + pmet_MA-R00970 [mitochondria] -> (5Z,8Z,11Z,14Z,17Z)-eicosapentaenoyl-CoA [mitochondria] + acetyl-CoA [mitochondria] + H+ [mitochondria] + NADH [mitochondria]. Beta Oxidation of Long Chain Fatty Acid (No2), encoded by Acads.
- (15Z)-tetracosenoyl-CoA + 3 CoA + 3 H2O + 3 NAD+ + 3 O2 -> pmet_MA-R00975 in the peroxisome. Beta Oxidation of Long Chain Fatty Acid (arm), encoded by (Acaa1a and Acox1 and Ehhadh) or (Acaa1b and Acox1 and Ehhadh) or (Acaa1a and Acox1 and Hsd17b4) or (Acaa1b and Acox1 and Hsd17b4).
- 4.5863e-07 prot_Q9R0H0 [cytosol] + 4.5863e-07 prot_Q9DBM2 [cytosol] + 4.5863e-07 prot_Q921H8 [cytosol] + pmet_MA-R00975 [peroxisome] -> 3 acetyl-CoA [peroxisome] + 3 H+ [peroxisome] + 3 H2O2 [peroxisome] + 3 NADH [peroxisome] + oleoyl-CoA [peroxisome]. Beta Oxidation of Long Chain Fatty Acid (No1), encoded by Acaa1a and Acox1 and Ehhadh.
- 4.5863e-07 prot_Q9R0H0 [cytosol] + 4.5863e-07 prot_Q9DBM2 [cytosol] + 4.5863e-07 prot_Q8VCH0 [cytosol] + pmet_MA-R00975 [peroxisome] -> 3 acetyl-CoA [peroxisome] + 3 H+ [peroxisome] + 3 H2O2 [peroxisome] + 3 NADH [peroxisome] + oleoyl-CoA [peroxisome]. Beta Oxidation of Long Chain Fatty Acid (No2), encoded by Acaa1b and Acox1 and Ehhadh.
- 1.4172e-06 prot_Q9R0H0 [cytosol] + 1.4172e-06 prot_P51660 [cytosol] + 1.4172e-06 prot_Q921H8 [cytosol] + pmet_MA-R00975 [peroxisome] -> 3 acetyl-CoA [peroxisome] + 3 H+ [peroxisome] + 3 H2O2 [peroxisome] + 3 NADH [peroxisome] + oleoyl-CoA [peroxisome]. Beta Oxidation of Long Chain Fatty Acid (No3), encoded by Acaa1a and Acox1 and Hsd17b4.
- 1.4172e-06 prot_Q9R0H0 [cytosol] + 1.4172e-06 prot_P51660 [cytosol] + 1.4172e-06 prot_Q8VCH0 [cytosol] + pmet_MA-R00975 [peroxisome] -> 3 acetyl-CoA [peroxisome] + 3 H+ [peroxisome] + 3 H2O2 [peroxisome] + 3 NADH [peroxisome] + oleoyl-CoA [peroxisome]. Beta Oxidation of Long Chain Fatty Acid (No4), encoded by Acaa1b and Acox1 and Hsd17b4.
- (9Z,12Z,15Z,18Z)-tetracosatetraenoyl-CoA + CoA + H2O + NAD+ + O2 -> pmet_MA-R00977 in the peroxisome. Beta Oxidation of Long Chain Fatty Acid (arm), encoded by (Acaa1a and Acox1 and Ehhadh) or (Acaa1b and Acox1 and Ehhadh) or (Acaa1a and Acox1 and Hsd17b4) or (Acaa1b and Acox1 and Hsd17b4).
- 1.5288e-07 prot_Q9R0H0 [cytosol] + 1.5288e-07 prot_Q9DBM2 [cytosol] + 1.5288e-07 prot_Q921H8 [cytosol] + pmet_MA-R00977 [peroxisome] -> acetyl-CoA [peroxisome] + H+ [peroxisome] + H2O2 [peroxisome] + NADH [peroxisome] + (7Z,10Z,13Z,16Z)-docosatetraenoyl-CoA [peroxisome]. Beta Oxidation of Long Chain Fatty Acid (No1), encoded by Acaa1a and Acox1 and Ehhadh.
- 1.5288e-07 prot_Q9R0H0 [cytosol] + 1.5288e-07 prot_Q9DBM2 [cytosol] + 1.5288e-07 prot_Q8VCH0 [cytosol] + pmet_MA-R00977 [peroxisome] -> acetyl-CoA [peroxisome] + H+ [peroxisome] + H2O2 [peroxisome] + NADH [peroxisome] + (7Z,10Z,13Z,16Z)-docosatetraenoyl-CoA [peroxisome]. Beta Oxidation of Long Chain Fatty Acid (No2), encoded by Acaa1b and Acox1 and Ehhadh.
- 1.4172e-06 prot_Q9R0H0 [cytosol] + 1.4172e-06 prot_P51660 [cytosol] + 1.4172e-06 prot_Q921H8 [cytosol] + pmet_MA-R00977 [peroxisome] -> acetyl-CoA [peroxisome] + H+ [peroxisome] + H2O2 [peroxisome] + NADH [peroxisome] + (7Z,10Z,13Z,16Z)-docosatetraenoyl-CoA [peroxisome]. Beta Oxidation of Long Chain Fatty Acid (No3), encoded by Acaa1a and Acox1 and Hsd17b4.
- 1.4172e-06 prot_Q9R0H0 [cytosol] + 1.4172e-06 prot_P51660 [cytosol] + 1.4172e-06 prot_Q8VCH0 [cytosol] + pmet_MA-R00977 [peroxisome] -> acetyl-CoA [peroxisome] + H+ [peroxisome] + H2O2 [peroxisome] + NADH [peroxisome] + (7Z,10Z,13Z,16Z)-docosatetraenoyl-CoA [peroxisome]. Beta Oxidation of Long Chain Fatty Acid (No4), encoded by Acaa1b and Acox1 and Hsd17b4.
- (9Z,12Z,15Z,18Z,21Z)-tetracosapentaenoyl-CoA + CoA + H2O + NAD+ + O2 -> pmet_MA-R00978 in the peroxisome. Beta Oxidation of Long Chain Fatty Acid (arm), encoded by (Acaa1a and Acox1 and Ehhadh) or (Acaa1b and Acox1 and Ehhadh) or (Acaa1a and Acox1 and Hsd17b4) or (Acaa1b and Acox1 and Hsd17b4).
- 1.5288e-07 prot_Q9R0H0 [cytosol] + 1.5288e-07 prot_Q9DBM2 [cytosol] + 1.5288e-07 prot_Q921H8 [cytosol] + pmet_MA-R00978 [peroxisome] -> acetyl-CoA [peroxisome] + H+ [peroxisome] + H2O2 [peroxisome] + NADH [peroxisome] + (7Z,10Z,13Z,16Z,19Z)-docosapentaenoyl-CoA [peroxisome]. Beta Oxidation of Long Chain Fatty Acid (No1), encoded by Acaa1a and Acox1 and Ehhadh.
- 1.5288e-07 prot_Q9R0H0 [cytosol] + 1.5288e-07 prot_Q9DBM2 [cytosol] + 1.5288e-07 prot_Q8VCH0 [cytosol] + pmet_MA-R00978 [peroxisome] -> acetyl-CoA [peroxisome] + H+ [peroxisome] + H2O2 [peroxisome] + NADH [peroxisome] + (7Z,10Z,13Z,16Z,19Z)-docosapentaenoyl-CoA [peroxisome]. Beta Oxidation of Long Chain Fatty Acid (No2), encoded by Acaa1b and Acox1 and Ehhadh.
- 1.4172e-06 prot_Q9R0H0 [cytosol] + 1.4172e-06 prot_P51660 [cytosol] + 1.4172e-06 prot_Q921H8 [cytosol] + pmet_MA-R00978 [peroxisome] -> acetyl-CoA [peroxisome] + H+ [peroxisome] + H2O2 [peroxisome] + NADH [peroxisome] + (7Z,10Z,13Z,16Z,19Z)-docosapentaenoyl-CoA [peroxisome]. Beta Oxidation of Long Chain Fatty Acid (No3), encoded by Acaa1a and Acox1 and Hsd17b4.
- 1.4172e-06 prot_Q9R0H0 [cytosol] + 1.4172e-06 prot_P51660 [cytosol] + 1.4172e-06 prot_Q8VCH0 [cytosol] + pmet_MA-R00978 [peroxisome] -> acetyl-CoA [peroxisome] + H+ [peroxisome] + H2O2 [peroxisome] + NADH [peroxisome] + (7Z,10Z,13Z,16Z,19Z)-docosapentaenoyl-CoA [peroxisome]. Beta Oxidation of Long Chain Fatty Acid (No4), encoded by Acaa1b and Acox1 and Hsd17b4.
- (6Z,9Z,12Z,15Z,18Z)-tetracosapentaenoyl-CoA + CoA + H2O + NAD+ + O2 -> pmet_MA-R00982 in the peroxisome. Beta Oxidation of Long Chain Fatty Acid (arm), encoded by (Acaa1a and Acox1 and Ehhadh) or (Acaa1b and Acox1 and Ehhadh) or (Acaa1a and Acox1 and Hsd17b4) or (Acaa1b and Acox1 and Hsd17b4).
- 1.5288e-07 prot_Q9R0H0 [cytosol] + 1.5288e-07 prot_Q9DBM2 [cytosol] + 1.5288e-07 prot_Q921H8 [cytosol] + pmet_MA-R00982 [peroxisome] -> (4Z,7Z,10Z,13Z,16Z)-docosapentaenoyl-CoA [peroxisome] + acetyl-CoA [peroxisome] + H+ [peroxisome] + H2O2 [peroxisome] + NADH [peroxisome]. Beta Oxidation of Long Chain Fatty Acid (No1), encoded by Acaa1a and Acox1 and Ehhadh.
- (4Z,7Z,10Z,13Z,16Z)-docosapentaenoyl-CoA + CoA + H2O + NAD+ + O2 -> pmet_MA-R00968 in the peroxisome. Beta Oxidation of Long Chain Fatty Acid (arm), encoded by (Acaa1a and Acox1 and Ehhadh) or (Acaa1b and Acox1 and Ehhadh) or (Acaa1a and Acox1 and Hsd17b4) or (Acaa1b and Acox1 and Hsd17b4).
- 1.5288e-07 prot_Q9R0H0 [cytosol] + 1.5288e-07 prot_Q9DBM2 [cytosol] + 1.5288e-07 prot_Q921H8 [cytosol] + pmet_MA-R00968 [peroxisome] -> acetyl-CoA [peroxisome] + H+ [peroxisome] + H2O2 [peroxisome] + NADH [peroxisome] + (5Z,8Z,11Z,14Z,17Z)-eicosapentaenoyl-CoA [peroxisome]. Beta Oxidation of Long Chain Fatty Acid (No1), encoded by Acaa1a and Acox1 and Ehhadh.
- CoA + H2O + NAD+ + (5Z,8Z,11Z,14Z,17Z)-eicosapentaenoyl-CoA -> pmet_MA-R00927 in the peroxisome. Beta Oxidation of Long Chain Fatty Acid (arm), encoded by (Acaa1a and Acox1 and Ehhadh) or (Acaa1b and Acox1 and Ehhadh) or (Acaa1a and Acox1 and Hsd17b4) or (Acaa1b and Acox1 and Hsd17b4).
- 1.5288e-07 prot_Q9R0H0 [cytosol] + 1.5288e-07 prot_Q9DBM2 [cytosol] + 1.5288e-07 prot_Q921H8 [cytosol] + pmet_MA-R00927 [peroxisome] -> acetyl-CoA [peroxisome] + H+ [peroxisome] + NADH [peroxisome] + (6Z,9Z,12Z,15Z)-octadecatetraenoyl-CoA [peroxisome]. Beta Oxidation of Long Chain Fatty Acid (No1), encoded by Acaa1a and Acox1 and Ehhadh.
- 5 CoA + 5 H2O + 5 NAD+ + O2 + (6Z,9Z,12Z,15Z)-octadecatetraenoyl-CoA -> pmet_MA-R00833 in the peroxisome. Beta Oxidation of Long Chain Fatty Acid (arm), encoded by (Acaa1a and Acox1 and Ehhadh) or (Acaa1b and Acox1 and Ehhadh) or (Acaa1a and Acox1 and Hsd17b4) or (Acaa1b and Acox1 and Hsd17b4).
- 7.6439e-07 prot_Q9R0H0 [cytosol] + 7.6439e-07 prot_Q9DBM2 [cytosol] + 7.6439e-07 prot_Q921H8 [cytosol] + pmet_MA-R00833 [peroxisome] -> 5 acetyl-CoA [peroxisome] + 5 H+ [peroxisome] + H2O2 [peroxisome] + 5 NADH [peroxisome] + octanoyl-CoA [peroxisome]. Beta Oxidation of Long Chain Fatty Acid (No1), encoded by Acaa1a and Acox1 and Ehhadh.
- 7.6439e-07 prot_Q9R0H0 [cytosol] + 7.6439e-07 prot_Q9DBM2 [cytosol] + 7.6439e-07 prot_Q8VCH0 [cytosol] + pmet_MA-R00833 [peroxisome] -> 5 acetyl-CoA [peroxisome] + 5 H+ [peroxisome] + H2O2 [peroxisome] + 5 NADH [peroxisome] + octanoyl-CoA [peroxisome]. Beta Oxidation of Long Chain Fatty Acid (No2), encoded by Acaa1b and Acox1 and Ehhadh.
- 1.4172e-06 prot_Q9R0H0 [cytosol] + 1.4172e-06 prot_P51660 [cytosol] + 1.4172e-06 prot_Q921H8 [cytosol] + pmet_MA-R00833 [peroxisome] -> 5 acetyl-CoA [peroxisome] + 5 H+ [peroxisome] + H2O2 [peroxisome] + 5 NADH [peroxisome] + octanoyl-CoA [peroxisome]. Beta Oxidation of Long Chain Fatty Acid (No3), encoded by Acaa1a and Acox1 and Hsd17b4.
- 1.4172e-06 prot_Q9R0H0 [cytosol] + 1.4172e-06 prot_P51660 [cytosol] + 1.4172e-06 prot_Q8VCH0 [cytosol] + pmet_MA-R00833 [peroxisome] -> 5 acetyl-CoA [peroxisome] + 5 H+ [peroxisome] + H2O2 [peroxisome] + 5 NADH [peroxisome] + octanoyl-CoA [peroxisome]. Beta Oxidation of Long Chain Fatty Acid (No4), encoded by Acaa1b and Acox1 and Hsd17b4.
- CoA + H2O + NAD+ + O2 + (6Z,9Z,12Z,15Z)-octadecatetraenoyl-CoA -> pmet_MA-R05366 in the peroxisome. Fatty Acid Beta Oxidation (C18:4->C16:4), Peroxisomal (arm), encoded by (Acaa1a and Acox1 and Ehhadh and Hsd17b4) or (Acaa1b and Acox1 and Ehhadh and Hsd17b4).
- 1.5288e-07 prot_Q9R0H0 [cytosol] + 1.5288e-07 prot_Q9DBM2 [cytosol] + 1.5288e-07 prot_P51660 [cytosol] + 1.5288e-07 prot_Q921H8 [cytosol] + pmet_MA-R05366 [peroxisome] -> acetyl-CoA [peroxisome] + H+ [peroxisome] + H2O2 [peroxisome] + NADH [peroxisome] + 4,7,10,13-Hexadecatetraenoyl Coenzyme A [peroxisome]. Fatty Acid Beta Oxidation (C18:4->C16:4), Peroxisomal (No1), encoded by Acaa1a and Acox1 and Ehhadh and Hsd17b4.
- O2 [peroxisome] + 4,7,10,13-Hexadecatetraenoyl Coenzyme A [peroxisome] + 8.0051e-05 prot_Q9R0H0 [cytosol] -> H2O2 [peroxisome] + 2,4,7,10,13-Hexadecapentaenoyl Coenzyme A [peroxisome]. Fatty Acid Beta Oxidation (C16:4->C16:5), Peroxisomal (No1), encoded by Acox1.
- H+ [peroxisome] + NADPH [peroxisome] + 2,4,7,10,13-Hexadecapentaenoyl Coenzyme A [peroxisome] + 0.0017361 prot_Q9WV68 [cytosol] -> NADP+ [peroxisome] + 3,7,10,13-Hexadecatetraenoyl Coenzyme A [peroxisome]. Fatty Acid Beta Oxidation (C16:5->C16:4), Peroxisomal (No1), encoded by Decr2.
- 3,7,10,13-Hexadecatetraenoyl Coenzyme A -> pmet_MA-R05309 in the peroxisome. Isomerization (C16:4), Peroxisomal (arm), encoded by Eci2 or Ehhadh.
- 5.144e-07 prot_Q9WUR2 [cytosol] + pmet_MA-R05309 [peroxisome] -> 2,7,10,13-Hexadecatetraenoyl Coenzyme A [peroxisome]. Isomerization (C16:4), Peroxisomal (No1), encoded by Eci2.
- CoA + H2O + NAD+ + 2,7,10,13-Hexadecatetraenoyl Coenzyme A -> pmet_MA-R05256 in the peroxisome. Fatty Acid Beta Oxidation (C16:4->C14:3), Peroxisomal (arm), encoded by (Acaa1a and Ehhadh and Hsd17b4) or (Acaa1b and Ehhadh and Hsd17b4).
- 1.5288e-07 prot_Q9DBM2 [cytosol] + 1.5288e-07 prot_P51660 [cytosol] + 1.5288e-07 prot_Q921H8 [cytosol] + pmet_MA-R05256 [peroxisome] -> acetyl-CoA [peroxisome] + H+ [peroxisome] + NADH [peroxisome] + 5,8,11-Tetradecatrienoyl Coenzyme A [peroxisome]. Fatty Acid Beta Oxidation (C16:4->C14:3), Peroxisomal (No1), encoded by Acaa1a and Ehhadh and Hsd17b4.
- CoA + H2O + NAD+ + O2 + 5,8,11-Tetradecatrienoyl Coenzyme A -> pmet_MA-R05178 in the peroxisome. Fatty Acid Beta Oxidation (C14:3->C12:3), Peroxisomal (arm), encoded by (Acaa1a and Acox1 and Ehhadh and Hsd17b4) or (Acaa1b and Acox1 and Ehhadh and Hsd17b4).
- 1.5288e-07 prot_Q9R0H0 [cytosol] + 1.5288e-07 prot_Q9DBM2 [cytosol] + 1.5288e-07 prot_P51660 [cytosol] + 1.5288e-07 prot_Q921H8 [cytosol] + pmet_MA-R05178 [peroxisome] -> acetyl-CoA [peroxisome] + H+ [peroxisome] + H2O2 [peroxisome] + NADH [peroxisome] + 3,6,9-Dodecatrienoyl Coenzyme A [peroxisome]. Fatty Acid Beta Oxidation (C14:3->C12:3), Peroxisomal (No1), encoded by Acaa1a and Acox1 and Ehhadh and Hsd17b4.
- 3,6,9-Dodecatrienoyl Coenzyme A -> pmet_MA-R05093 in the peroxisome. Isomerization (C12:3), Peroxisomal (arm), encoded by Eci2 or Ehhadh.
- 5.144e-07 prot_Q9WUR2 [cytosol] + pmet_MA-R05093 [peroxisome] -> 2,6,9-Dodecatrienoyl Coenzyme A [peroxisome]. Isomerization (C12:3), Peroxisomal (No1), encoded by Eci2.
- CoA + H2O + NAD+ + 2,6,9-Dodecatrienoyl Coenzyme A -> pmet_MA-R05086 in the peroxisome. Fatty Acid Beta Oxidation (C12:3->C10:2), Peroxisomal (arm), encoded by (Acaa1a and Ehhadh and Hsd17b4) or (Acaa1b and Ehhadh and Hsd17b4).
- 1.5288e-07 prot_Q9DBM2 [cytosol] + 1.5288e-07 prot_P51660 [cytosol] + 1.5288e-07 prot_Q921H8 [cytosol] + pmet_MA-R05086 [peroxisome] -> acetyl-CoA [peroxisome] + H+ [peroxisome] + NADH [peroxisome] + 4,7-Decadienoyl Coenzyme A [peroxisome]. Fatty Acid Beta Oxidation (C12:3->C10:2), Peroxisomal (No1), encoded by Acaa1a and Ehhadh and Hsd17b4.
- O2 [peroxisome] + 4,7-Decadienoyl Coenzyme A [peroxisome] + 8.0051e-05 prot_Q9R0H0 [cytosol] -> H2O2 [peroxisome] + 2,4,7-Decatrienoyl Coenzyme A [peroxisome]. Fatty Acid Beta Oxidation (C10:2->C10:3), Peroxisomal (No1), encoded by Acox1.
- H+ [peroxisome] + NADPH [peroxisome] + 2,4,7-Decatrienoyl Coenzyme A [peroxisome] + 0.0017361 prot_Q9WV68 [cytosol] -> NADP+ [peroxisome] + 3,7-Decadienoyl Coenzyme A [peroxisome]. Fatty Acid Beta Oxidation (C10:3->C10:2), Peroxisomal (No1), encoded by Decr2.
- 3,7-Decadienoyl Coenzyme A -> pmet_MA-R04991 in the peroxisome. Isomerization (C10:2), Peroxisomal (arm), encoded by Eci2 or Ehhadh.
- 5.144e-07 prot_Q9WUR2 [cytosol] + pmet_MA-R04991 [peroxisome] -> 2,7-Decadienoyl Coenzyme A [peroxisome]. Isomerization (C10:2), Peroxisomal (No1), encoded by Eci2.
- CoA + H2O + NAD+ + 2,7-Decadienoyl Coenzyme A -> pmet_MA-R04987 in the peroxisome. Fatty Acid Beta Oxidation (C10:2->C8:1), Peroxisomal (arm), encoded by (Acaa1a and Ehhadh and Hsd17b4) or (Acaa1b and Ehhadh and Hsd17b4).
- 1.5288e-07 prot_Q9DBM2 [cytosol] + 1.5288e-07 prot_P51660 [cytosol] + 1.5288e-07 prot_Q921H8 [cytosol] + pmet_MA-R04987 [peroxisome] -> acetyl-CoA [peroxisome] + H+ [peroxisome] + NADH [peroxisome] + 5-Octenoyl Coenzyme A [peroxisome]. Fatty Acid Beta Oxidation (C10:2->C8:1), Peroxisomal (No1), encoded by Acaa1a and Ehhadh and Hsd17b4.
- CoA + H2O + NAD+ + O2 + 5-Octenoyl Coenzyme A -> pmet_MA-R06322 in the peroxisome. Fatty Acid Beta Oxidation (C8:1->C6:1), Peroxisomal (arm), encoded by (Acaa1a and Acox1 and Ehhadh and Hsd17b4) or (Acaa1b and Acox1 and Ehhadh and Hsd17b4).
- 1.5288e-07 prot_Q9R0H0 [cytosol] + 1.5288e-07 prot_Q9DBM2 [cytosol] + 1.5288e-07 prot_P51660 [cytosol] + 1.5288e-07 prot_Q921H8 [cytosol] + pmet_MA-R06322 [peroxisome] -> acetyl-CoA [peroxisome] + H+ [peroxisome] + H2O2 [peroxisome] + NADH [peroxisome] + 3-Hexenoyl Coenzyme A [peroxisome]. Fatty Acid Beta Oxidation (C8:1->C6:1), Peroxisomal (No1), encoded by Acaa1a and Acox1 and Ehhadh and Hsd17b4.
- 3-Hexenoyl Coenzyme A -> pmet_MA-R06282 in the peroxisome. Isomerization (C6:1), Peroxisomal (arm), encoded by Eci2 or Ehhadh.
- 5.144e-07 prot_Q9WUR2 [cytosol] + pmet_MA-R06282 [peroxisome] -> (2E)-hexenoyl-CoA [peroxisome]. Isomerization (C6:1), Peroxisomal (No1), encoded by Eci2.
- (2E)-hexenoyl-CoA + CoA + H2O + NAD+ -> pmet_MA-R06280 in the peroxisome. Fatty Acid Beta Oxidation (C6:1->C4:0), Peroxisomal (arm), encoded by (Acaa1a and Ehhadh and Hsd17b4) or (Acaa1b and Ehhadh and Hsd17b4).
- 1.5288e-07 prot_Q9DBM2 [cytosol] + 1.5288e-07 prot_P51660 [cytosol] + 1.5288e-07 prot_Q921H8 [cytosol] + pmet_MA-R06280 [peroxisome] -> acetyl-CoA [peroxisome] + butyryl-CoA [peroxisome] + H+ [peroxisome] + NADH [peroxisome]. Fatty Acid Beta Oxidation (C6:1->C4:0), Peroxisomal (No1), encoded by Acaa1a and Ehhadh and Hsd17b4.
- 1.5288e-07 prot_Q9DBM2 [cytosol] + 1.5288e-07 prot_P51660 [cytosol] + 1.5288e-07 prot_Q8VCH0 [cytosol] + pmet_MA-R06280 [peroxisome] -> acetyl-CoA [peroxisome] + butyryl-CoA [peroxisome] + H+ [peroxisome] + NADH [peroxisome]. Fatty Acid Beta Oxidation (C6:1->C4:0), Peroxisomal (No2), encoded by Acaa1b and Ehhadh and Hsd17b4.
- 4.9017e-08 prot_Q9DBM2 [cytosol] + pmet_MA-R06282 [peroxisome] -> (2E)-hexenoyl-CoA [peroxisome]. Isomerization (C6:1), Peroxisomal (No2), encoded by Ehhadh.
- 1.5288e-07 prot_Q9R0H0 [cytosol] + 1.5288e-07 prot_Q9DBM2 [cytosol] + 1.5288e-07 prot_P51660 [cytosol] + 1.5288e-07 prot_Q8VCH0 [cytosol] + pmet_MA-R06322 [peroxisome] -> acetyl-CoA [peroxisome] + H+ [peroxisome] + H2O2 [peroxisome] + NADH [peroxisome] + 3-Hexenoyl Coenzyme A [peroxisome]. Fatty Acid Beta Oxidation (C8:1->C6:1), Peroxisomal (No2), encoded by Acaa1b and Acox1 and Ehhadh and Hsd17b4.
- 1.5288e-07 prot_Q9DBM2 [cytosol] + 1.5288e-07 prot_P51660 [cytosol] + 1.5288e-07 prot_Q8VCH0 [cytosol] + pmet_MA-R04987 [peroxisome] -> acetyl-CoA [peroxisome] + H+ [peroxisome] + NADH [peroxisome] + 5-Octenoyl Coenzyme A [peroxisome]. Fatty Acid Beta Oxidation (C10:2->C8:1), Peroxisomal (No2), encoded by Acaa1b and Ehhadh and Hsd17b4.
- 4.9017e-08 prot_Q9DBM2 [cytosol] + pmet_MA-R04991 [peroxisome] -> 2,7-Decadienoyl Coenzyme A [peroxisome]. Isomerization (C10:2), Peroxisomal (No2), encoded by Ehhadh.
- 1.5288e-07 prot_Q9DBM2 [cytosol] + 1.5288e-07 prot_P51660 [cytosol] + 1.5288e-07 prot_Q8VCH0 [cytosol] + pmet_MA-R05086 [peroxisome] -> acetyl-CoA [peroxisome] + H+ [peroxisome] + NADH [peroxisome] + 4,7-Decadienoyl Coenzyme A [peroxisome]. Fatty Acid Beta Oxidation (C12:3->C10:2), Peroxisomal (No2), encoded by Acaa1b and Ehhadh and Hsd17b4.
- 4.9017e-08 prot_Q9DBM2 [cytosol] + pmet_MA-R05093 [peroxisome] -> 2,6,9-Dodecatrienoyl Coenzyme A [peroxisome]. Isomerization (C12:3), Peroxisomal (No2), encoded by Ehhadh.
- 1.5288e-07 prot_Q9R0H0 [cytosol] + 1.5288e-07 prot_Q9DBM2 [cytosol] + 1.5288e-07 prot_P51660 [cytosol] + 1.5288e-07 prot_Q8VCH0 [cytosol] + pmet_MA-R05178 [peroxisome] -> acetyl-CoA [peroxisome] + H+ [peroxisome] + H2O2 [peroxisome] + NADH [peroxisome] + 3,6,9-Dodecatrienoyl Coenzyme A [peroxisome]. Fatty Acid Beta Oxidation (C14:3->C12:3), Peroxisomal (No2), encoded by Acaa1b and Acox1 and Ehhadh and Hsd17b4.
- 1.5288e-07 prot_Q9DBM2 [cytosol] + 1.5288e-07 prot_P51660 [cytosol] + 1.5288e-07 prot_Q8VCH0 [cytosol] + pmet_MA-R05256 [peroxisome] -> acetyl-CoA [peroxisome] + H+ [peroxisome] + NADH [peroxisome] + 5,8,11-Tetradecatrienoyl Coenzyme A [peroxisome]. Fatty Acid Beta Oxidation (C16:4->C14:3), Peroxisomal (No2), encoded by Acaa1b and Ehhadh and Hsd17b4.
- 4.9017e-08 prot_Q9DBM2 [cytosol] + pmet_MA-R05309 [peroxisome] -> 2,7,10,13-Hexadecatetraenoyl Coenzyme A [peroxisome]. Isomerization (C16:4), Peroxisomal (No2), encoded by Ehhadh.
- 1.5288e-07 prot_Q9R0H0 [cytosol] + 1.5288e-07 prot_Q9DBM2 [cytosol] + 1.5288e-07 prot_P51660 [cytosol] + 1.5288e-07 prot_Q8VCH0 [cytosol] + pmet_MA-R05366 [peroxisome] -> acetyl-CoA [peroxisome] + H+ [peroxisome] + H2O2 [peroxisome] + NADH [peroxisome] + 4,7,10,13-Hexadecatetraenoyl Coenzyme A [peroxisome]. Fatty Acid Beta Oxidation (C18:4->C16:4), Peroxisomal (No2), encoded by Acaa1b and Acox1 and Ehhadh and Hsd17b4.
- 1.5288e-07 prot_Q9R0H0 [cytosol] + 1.5288e-07 prot_Q9DBM2 [cytosol] + 1.5288e-07 prot_Q8VCH0 [cytosol] + pmet_MA-R00927 [peroxisome] -> acetyl-CoA [peroxisome] + H+ [peroxisome] + NADH [peroxisome] + (6Z,9Z,12Z,15Z)-octadecatetraenoyl-CoA [peroxisome]. Beta Oxidation of Long Chain Fatty Acid (No2), encoded by Acaa1b and Acox1 and Ehhadh.
- 1.4172e-06 prot_Q9R0H0 [cytosol] + 1.4172e-06 prot_P51660 [cytosol] + 1.4172e-06 prot_Q921H8 [cytosol] + pmet_MA-R00927 [peroxisome] -> acetyl-CoA [peroxisome] + H+ [peroxisome] + NADH [peroxisome] + (6Z,9Z,12Z,15Z)-octadecatetraenoyl-CoA [peroxisome]. Beta Oxidation of Long Chain Fatty Acid (No3), encoded by Acaa1a and Acox1 and Hsd17b4.
- 1.4172e-06 prot_Q9R0H0 [cytosol] + 1.4172e-06 prot_P51660 [cytosol] + 1.4172e-06 prot_Q8VCH0 [cytosol] + pmet_MA-R00927 [peroxisome] -> acetyl-CoA [peroxisome] + H+ [peroxisome] + NADH [peroxisome] + (6Z,9Z,12Z,15Z)-octadecatetraenoyl-CoA [peroxisome]. Beta Oxidation of Long Chain Fatty Acid (No4), encoded by Acaa1b and Acox1 and Hsd17b4.
- 1.5288e-07 prot_Q9R0H0 [cytosol] + 1.5288e-07 prot_Q9DBM2 [cytosol] + 1.5288e-07 prot_Q8VCH0 [cytosol] + pmet_MA-R00968 [peroxisome] -> acetyl-CoA [peroxisome] + H+ [peroxisome] + H2O2 [peroxisome] + NADH [peroxisome] + (5Z,8Z,11Z,14Z,17Z)-eicosapentaenoyl-CoA [peroxisome]. Beta Oxidation of Long Chain Fatty Acid (No2), encoded by Acaa1b and Acox1 and Ehhadh.
- 1.4172e-06 prot_Q9R0H0 [cytosol] + 1.4172e-06 prot_P51660 [cytosol] + 1.4172e-06 prot_Q921H8 [cytosol] + pmet_MA-R00968 [peroxisome] -> acetyl-CoA [peroxisome] + H+ [peroxisome] + H2O2 [peroxisome] + NADH [peroxisome] + (5Z,8Z,11Z,14Z,17Z)-eicosapentaenoyl-CoA [peroxisome]. Beta Oxidation of Long Chain Fatty Acid (No3), encoded by Acaa1a and Acox1 and Hsd17b4.
- 1.4172e-06 prot_Q9R0H0 [cytosol] + 1.4172e-06 prot_P51660 [cytosol] + 1.4172e-06 prot_Q8VCH0 [cytosol] + pmet_MA-R00968 [peroxisome] -> acetyl-CoA [peroxisome] + H+ [peroxisome] + H2O2 [peroxisome] + NADH [peroxisome] + (5Z,8Z,11Z,14Z,17Z)-eicosapentaenoyl-CoA [peroxisome]. Beta Oxidation of Long Chain Fatty Acid (No4), encoded by Acaa1b and Acox1 and Hsd17b4.
- (4Z,7Z,10Z,13Z,16Z)-docosapentaenoyl-CoA [peroxisome] + O2 [peroxisome] + 8.0051e-05 prot_Q9R0H0 [cytosol] -> H2O2 [peroxisome] + 2,4,7,10,13,16-Docosahexenoyl Coenzyme A [peroxisome]. Fatty Acid Beta Oxidation (C22:5->C22:6), Peroxisomal (No1), encoded by Acox1.
- H+ [peroxisome] + NADPH [peroxisome] + 2,4,7,10,13,16-Docosahexenoyl Coenzyme A [peroxisome] + 0.0017361 prot_Q9WV68 [cytosol] -> NADP+ [peroxisome] + 3,7,10,13,16-Docosapentenoyl Coenzyme A [peroxisome]. Fatty Acid Beta Oxidation (C22:6->C22:5), Peroxisomal (No1), encoded by Decr2.
- 3,7,10,13,16-Docosapentenoyl Coenzyme A -> pmet_MA-R05402 in the peroxisome. Isomerization (C22:5), Peroxisomal (arm), encoded by Eci2 or Ehhadh.
- 5.144e-07 prot_Q9WUR2 [cytosol] + pmet_MA-R05402 [peroxisome] -> 2,7,10,13,16-Docosapentenoyl Coenzyme A [peroxisome]. Isomerization (C22:5), Peroxisomal (No1), encoded by Eci2.
- CoA + H2O + NAD+ + 2,7,10,13,16-Docosapentenoyl Coenzyme A -> pmet_MA-R05379 in the peroxisome. Fatty Acid Beta Oxidation (C22:5->C20:4), Peroxisomal (arm), encoded by (Acaa1a and Ehhadh and Hsd17b4) or (Acaa1b and Ehhadh and Hsd17b4).
- 1.5288e-07 prot_Q9DBM2 [cytosol] + 1.5288e-07 prot_P51660 [cytosol] + 1.5288e-07 prot_Q921H8 [cytosol] + pmet_MA-R05379 [peroxisome] -> acetyl-CoA [peroxisome] + H+ [peroxisome] + NADH [peroxisome] + 5,8,11,14-Eicosatetraenoyl Coenzyme A [peroxisome]. Fatty Acid Beta Oxidation (C22:5->C20:4), Peroxisomal (No1), encoded by Acaa1a and Ehhadh and Hsd17b4.
- O2 [peroxisome] + 5,8,11,14-Eicosatetraenoyl Coenzyme A [peroxisome] + 8.0051e-05 prot_Q9R0H0 [cytosol] -> H2O2 [peroxisome] + 2,5,8,11,14-Eicosapentaenoyl Coenzyme A [peroxisome]. Fatty Acid Beta Oxidation (C20:4->C20:5), Peroxisomal (No1), encoded by Acox1.
- CoA + H2O + NAD+ + 2,5,8,11,14-Eicosapentaenoyl Coenzyme A -> pmet_MA-R05375 in the peroxisome. Fatty Acid Beta Oxidation (C20:5->C18:4), Peroxisomal (arm), encoded by (Acaa1a and Ehhadh and Hsd17b4) or (Acaa1b and Ehhadh and Hsd17b4).

Subsystem: Fatty acid oxidation